A KEGG organism pathway
Organism: Helicobacter pylori J99 (Prokaryotes > Bacteria > Campylobacterota > Helicobacter)
Genes are placed on KEGG's reference pathway by orthology. The organism may not use every step.

Reaction sequence 1 (genes listed for only part of it):
(1) 3-Phospho-D-glycerate => 3-Phosphonooxypyruvate. 3-Phospho-D-glycerate + NAD+ <=> 3-Phosphonooxypyruvate + NADH + H+ (R01513, EC 1.1.1.95). Catalysed by D-3-phosphoglycerate dehydrogenase / 2-oxoglutarate reductase: serA (jhp_0984).
(2) 3-Phosphonooxypyruvate => O-Phospho-L-serine. Reaction R04173. No gene is listed for this step.
(3) O-Phospho-L-serine => L-Serine. O-Phospho-L-serine + H2O <=> L-Serine + Orthophosphate (R00582, EC 3.1.3.3). Catalysed by phosphoserine phosphatase: serB (jhp_0597).

Reaction sequence 2 (genes listed for only part of it):
(1) Formaldehyde => Glycerone. Reaction R01440. No gene is listed for this step.
(2) Glycerone => Glycerone phosphate. Reaction R01011. No gene is listed for this step.
(3) Glycerone phosphate <=> D-Fructose 1,6-bisphosphate. D-Fructose 1,6-bisphosphate <=> Glycerone phosphate + D-Glyceraldehyde 3-phosphate (R01068, EC 4.1.2.13). Catalysed by fructose-bisphosphate aldolase, class II: fba (jhp_0162).
(4) D-Fructose 1,6-bisphosphate => D-Fructose 6-phosphate. D-Fructose 1,6-bisphosphate + H2O <=> D-Fructose 6-phosphate + Orthophosphate (R00762, EC 3.1.3.11). Catalysed by fructose-1,6-bisphosphatase I: fbp (jhp_1440).

Further reactions:
* Glycine => L-Serine. 5,10-Methylenetetrahydrofolate + Glycine + H2O <=> Tetrahydrofolate + L-Serine (R00945, EC 2.1.2.1). Catalysed by glycine hydroxymethyltransferase: glyA (jhp_0171).
* 2-Phospho-D-glycerate <=> Phosphoenolpyruvate. 2-Phospho-D-glycerate <=> Phosphoenolpyruvate + H2O (R00658, EC 4.2.1.11). Catalysed by enolase 1/2/3: eno (jhp_0142).
* Acetate <=> Acetyl phosphate. ATP + Acetate <=> ADP + Acetyl phosphate (R00315, EC 2.7.2.1). Catalysed by acetate kinase: ackA (jhp_0840).
* Acetyl phosphate <=> Acetyl-CoA. Acetyl-CoA + Orthophosphate <=> CoA + Acetyl phosphate (R00230, EC 2.3.1.8). Catalysed by phosphate acetyltransferase: pta (jhp_0841).
* L-Serine => 5,10-Methylenetetrahydromethanopterin. L-Serine + 5,6,7,8-Tetrahydromethanopterin <=> 5,10-Methylenetetrahydromethanopterin + Glycine + H2O (R09099, EC 2.1.2.1). Catalysed by glycine hydroxymethyltransferase: glyA.
* 2-Phospho-D-glycerate <=> 3-Phospho-D-glycerate (R01518, EC 5.4.2.12). Catalysed by 2,3-bisphosphoglycerate-independent phosphoglycerate mutase: pgm (jhp_0908).
* Pyruvate => Phosphoenolpyruvate. ATP + Pyruvate + H2O <=> AMP + Phosphoenolpyruvate + Orthophosphate (R00199, EC 2.7.9.2). Catalysed by pyruvate, water dikinase: ppsA (jhp_0111).
* Trimethylamine N-oxide => Trimethylamine. Trimethylamine + 2 Ferricytochrome c + H2O <=> Trimethylamine N-oxide + 2 Ferrocytochrome c + 2 H+ (R02560, EC 1.7.2.3). Catalysed by trimethylamine-N-oxide reductase (cytochrome c): jhp_0974.

The pathway described above: Methane metabolism - Helicobacter pylori J99
KEGG pathway hpj00680
Class: Metabolism > Energy metabolism
